One subsystem of bin95.mdl (vicru93/Community-scale-metabolic-modelling-in-AD), a genome-scale metabolic model of an organism or community that the file does not name: 23 reactions and 12 genes.
The model file names no subsystems; reactions are grouped by the subsystem or pathway that their identifiers have in BiGG, VMH, KEGG or MetaCyc, so a group may be only a fragment of its pathway.

- ATP + dCDP <=> ADP + dCTP in the cytosol. ATP:dCDP phosphotransferase (EC 2.7.4.6), encoded by bin95.fa_assembly.RAST.CDS.749 and bin95.fa_assembly.RAST.CDS.749_mRNA. Rhea 27679, 27681; KEGG R02326; MetaNetX MNXR101939.
- ATP + 2'-Deoxy-5-hydroxymethylcytidine-5'-diphosphate => ADP + 2'-Deoxy-5-hydroxymethylcytidine-5'-triphosphate in the cytosol. ATP:2'-deoxy-5-hydroxymethylcytidine-5'-diphosphate phosphotransferase (EC 2.7.4.6), encoded by bin95.fa_assembly.RAST.CDS.749 and bin95.fa_assembly.RAST.CDS.749_mRNA. KEGG R00139; MetaNetX MNXR106405.
- Phosphate + Thymidine <=> Thymine + deoxyribose-1-phosphate in the cytosol. thymidine:phosphate deoxy-alpha-D-ribosyltransferase (EC 2.4.2.2, 2.4.2.4), encoded by bin95.fa_assembly.RAST.CDS.327_mRNA and bin95.fa_assembly.RAST.CDS.327. Rhea 16040; KEGG R01570; MetaNetX MNXR138868, MNXR104887.
- ATP + dUDP <=> ADP + dUTP in the cytosol. ATP:dUDP phosphotransferase (EC 2.7.4.6), encoded by bin95.fa_assembly.RAST.CDS.749 and bin95.fa_assembly.RAST.CDS.749_mRNA. Rhea 28585, 28583; KEGG R02331; MetaNetX MNXR101938.
- H2O + UppppU => UTP + H+ + UMP in the cytosol. P1,P4-bis(5'-uridyl)-tetraphosphate uridylohydrolase (EC 3.6.1.17), encoded by bin95.fa_assembly.RAST.CDS.754 and bin95.fa_assembly.RAST.CDS.754_mRNA. KEGG R00969; MetaNetX MNXR141855, MNXR106766.
- H2O + ATP + L-Glutamine + UTP => ADP + Phosphate + L-Glutamate + CTP + 2 H+ in the cytosol. UTP:L-glutamine amido-ligase (ADP-forming) (EC 6.3.4.2), encoded by bin95.fa_assembly.RAST.CDS.193 and bin95.fa_assembly.RAST.CDS.193_mRNA. Rhea 26427, 26429; KEGG R00573; MetaNetX MNXR96945.
- CTP + trdrd => H2O + dCTP + trdox in the cytosol. 2'-Deoxyuridine 5'-triphosphate:oxydized-thioredoxin 2'-oxidoreductase (EC 1.17.4.2), encoded by bin95.fa_assembly.RAST.CDS.610 and bin95.fa_assembly.RAST.CDS.610_mRNA. KEGG R02022; MetaNetX MNXR104076.
- NADPH + H+ + trdox <=> NADP + trdrd in the cytosol. NADPH:oxidized-thioredoxin oxidoreductase (EC 1.6.4.5, 1.8.1.9), encoded by bin95.fa_assembly.RAST.CDS.607 and bin95.fa_assembly.RAST.CDS.607_mRNA. Rhea 20348; KEGG R02016; MetaNetX MNXR104766.
- UTP + trdrd => H2O + dUTP + trdox in the cytosol. 2'-Deoxyuridine 5'-triphosphate:oxydized-thioredoxin 2'-oxidoreductase (EC 1.17.4.2), encoded by bin95.fa_assembly.RAST.CDS.610 and bin95.fa_assembly.RAST.CDS.610_mRNA. KEGG R02023; MetaNetX MNXR104079.
- ATP + CDP <=> ADP + CTP in the cytosol. ATP:CDP phosphotransferase (EC 2.7.4.6), encoded by bin95.fa_assembly.RAST.CDS.749 and bin95.fa_assembly.RAST.CDS.749_mRNA. Rhea 25240, 25238; KEGG R00570; MetaNetX MNXR101936.
- H2O + CTP + H+ => NH3 + UTP in the cytosol. CTP aminohydrolase (EC 3.5.4.13), no gene assigned. Rhea 30338; KEGG R00568; MetaNetX MNXR97202.
- ATP + NH3 + UTP => ADP + Phosphate + CTP + 2 H+ in the cytosol. UTP:ammonia ligase(ADP-forming) (EC 6.3.4.2), encoded by bin95.fa_assembly.RAST.CDS.193 and bin95.fa_assembly.RAST.CDS.193_mRNA. Rhea 16600, 16598; KEGG R00571; MetaNetX MNXR96944.
- ATP + UDP <=> ADP + UTP in the cytosol. ATP:UDP phosphotransferase (EC 2.7.4.6), encoded by bin95.fa_assembly.RAST.CDS.749 and bin95.fa_assembly.RAST.CDS.749_mRNA. Rhea 25099, 25101; KEGG R00156; MetaNetX MNXR101935.
- CMP + ATP + H+ => ADP + CDP in the cytosol. ATP:CMP phosphotransferase (EC 2.7.4.25, 2.7.4.14), no gene assigned. Rhea 11603, 11601; KEGG R00512; MetaNetX MNXR97047.
- Orotate + PRPP => PPi + H+ + Orotidylic acid in the cytosol. Orotidine-5'-phosphate:diphosphate phospho-alpha-D-ribosyl-transferase (EC 2.4.2.10), no gene assigned. Rhea 10383; KEGG R01870; MetaNetX MNXR102231.
- Orotidylic acid + H+ => CO2 + UMP in the cytosol. orotidine-5'-phosphate carboxy-lyase (UMP-forming) (EC 4.1.1.23), no gene assigned. Rhea 11597, 11599; KEGG R00965; MetaNetX MNXR102190.
- H2O + dCDP => Phosphate + 2 H+ + dCMP in the cytosol. dCDP nucleotidohydrolase (EC 3.6.1.6, 3.6.1.12), no gene assigned. KEGG R01667; MetaNetX MNXR101930.
- dCMP + H2O + H+ => dUMP + NH3 in the cytosol. dCMP aminohydrolase (EC 3.5.4.12), no gene assigned. Rhea 22927, 22925; KEGG R01663; MetaNetX MNXR97185.
- 5-10-Methylenetetrahydrofolate + dUMP + FADH2 => dTMP + FAD + H+ + Tetrahydrofolate in the cytosol. 5,10-methylenetetrahydrofolate,NADPH:dUMP C-methyltransferase (EC 2.1.1.148), no gene assigned. Rhea 29046; KEGG R06613; MetaNetX MNXR139463, MNXR142099.
- ATP + H+ + dTMP => ADP + dTDP in the cytosol. ATP:dTMP phosphotransferase (EC 2.7.4.12, 2.7.4.13, 2.7.4.9), no gene assigned. Rhea 13520, 13518; KEGG R02094; MetaNetX MNXR97804.
- ATP + dTDP <=> ADP + TTP in the cytosol. ATP:dTDP phosphotransferase (EC 2.7.4.6), encoded by bin95.fa_assembly.RAST.CDS.749 and bin95.fa_assembly.RAST.CDS.749_mRNA. Rhea 27683, 27685; KEGG R02093; MetaNetX MNXR141917, MNXR101937.
- L-Aspartate + Carbamoylphosphate => Phosphate + H+ + N-Carbamoyl-L-aspartate in the cytosol. Carbamoyl-phosphate:L-aspartate carbamoyltransferase (EC 2.1.3.2), no gene assigned. Rhea 20016; KEGG R01397; MetaNetX MNXR96080.
- N-Carbamoyl-L-aspartate + H+ => H2O + S-Dihydroorotate in the cytosol. (S)-Dihydroorotate amidohydrolase (EC 3.5.2.3), no gene assigned. Rhea 24299; KEGG R01993; MetaNetX MNXR97428.

Genes: bin95.fa_assembly.RAST.CDS.749, bin95.fa_assembly.RAST.CDS.749_mRNA, bin95.fa_assembly.RAST.CDS.610, bin95.fa_assembly.RAST.CDS.610_mRNA, bin95.fa_assembly.RAST.CDS.327_mRNA, bin95.fa_assembly.RAST.CDS.327, bin95.fa_assembly.RAST.CDS.193, bin95.fa_assembly.RAST.CDS.193_mRNA, bin95.fa_assembly.RAST.CDS.754, bin95.fa_assembly.RAST.CDS.754_mRNA, bin95.fa_assembly.RAST.CDS.607, bin95.fa_assembly.RAST.CDS.607_mRNA

Subsystem: Pyrimidine metabolism